# Microbial metabolism in diverse environments - Alteromonas mediterranea MED64 (part 2 of 2)
KEGG pathway amag01120
Organism: Alteromonas mediterranea MED64 (Prokaryotes > Bacteria > other Gammaproteobacteria > Alteromonas)
The steps and any description are KEGG's general ones. This genome's genes are matched to them by orthology.

[Further reactions]
(S)-4-Amino-5-oxopentanoate <=> 5-Aminolevulinate. 5-Aminolevulinate <=> (S)-4-Amino-5-oxopentanoate (R02272, EC 5.4.3.8). Catalysed by glutamate-1-semialdehyde 2,1-aminomutase: I533_02105.
5-Aminolevulinate <=> Porphobilinogen. 2 5-Aminolevulinate <=> Porphobilinogen + 2 H2O (R00036, EC 4.2.1.24). Catalysed by porphobilinogen synthase: I533_02510.
Porphobilinogen <=> Hydroxymethylbilane. 4 Porphobilinogen + H2O <=> Hydroxymethylbilane + 4 Ammonia (R00084, EC 2.5.1.61). Catalysed by hydroxymethylbilane synthase: hemC (I533_00665).
Hydroxymethylbilane <=> Uroporphyrinogen III. Hydroxymethylbilane <=> Uroporphyrinogen III + H2O (R03165, EC 4.2.1.75). Catalysed by uroporphyrinogen-III synthase: I533_00660.
Uroporphyrinogen III <=> Precorrin 2. 2 S-Adenosyl-L-methionine + Uroporphyrinogen III <=> 2 S-Adenosyl-L-homocysteine + Precorrin 2 (R03194, EC 2.1.1.107). Catalysed by uroporphyrin-III C-methyltransferase / precorrin-2 dehydrogenase / sirohydrochlorin ferrochelatase: I533_03015; uroporphyrin-III C-methyltransferase: I533_03205; uroporphyrin-III C-methyltransferase: I533_00655.
Precorrin 2 <=> Sirohydrochlorin. Precorrin 2 + NAD+ <=> Sirohydrochlorin + NADH + H+ (R03947, EC 1.3.1.76). Catalysed by uroporphyrin-III C-methyltransferase / precorrin-2 dehydrogenase / sirohydrochlorin ferrochelatase: I533_03015.
Isocitrate <=> Glyoxylate. Isocitrate <=> Succinate + Glyoxylate (R00479, EC 4.1.3.1). Catalysed by isocitrate/methylisocitrate lyase: I533_13165.
Isocitrate <=> 2-Oxoglutarate. Isocitrate + NAD+ <=> 2-Oxoglutarate + CO2 + NADH + H+ (R00709, EC 1.1.1.41). Catalysed by isocitrate dehydrogenase (NAD+): I533_04470.
3-Phospho-D-glycerate <=> 3-Phosphonooxypyruvate. 3-Phospho-D-glycerate + NAD+ <=> 3-Phosphonooxypyruvate + NADH + H+ (R01513, EC 1.1.1.95). Catalysed by D-3-phosphoglycerate dehydrogenase / 2-oxoglutarate reductase: I533_14055.
Glycerone phosphate <=> Methylglyoxal. Glycerone phosphate <=> Methylglyoxal + Orthophosphate (R01016, EC 4.2.3.3). Catalysed by methylglyoxal synthase: mgsA (I533_02335).
D-Ribose 5-phosphate <=> 5-Phospho-alpha-D-ribose 1-diphosphate. ATP + D-Ribose 5-phosphate <=> AMP + 5-Phospho-alpha-D-ribose 1-diphosphate (R01049, EC 2.7.6.1). Catalysed by ribose-phosphate pyrophosphokinase: I533_07250.
Glutaconyl-1-CoA <=> Crotonoyl-CoA. Glutaconyl-1-CoA <=> Crotonoyl-CoA + CO2 (R03028, EC 1.3.8.6, 7.2.4.5). Catalysed by carboxybiotin decarboxylase: I533_05190.
D-Lysine <=> 6-Amino-2-oxohexanoate. D-Lysine + 2-Oxo acid <=> 6-Amino-2-oxohexanoate + D-Amino acid (R02851, EC 2.6.1.21). Catalysed by D-alanine transaminase: I533_10920.
L-Serine <=> O-Acetyl-L-serine. L-Serine + Acetyl-CoA <=> O-Acetyl-L-serine + CoA (R00586, EC 2.3.1.30). Catalysed by serine O-acetyltransferase: I533_00905, I533_07800, I533_13035.
Hydrogen sulfide + O-Acetyl-L-serine <=> Acetate + L-Cysteine. O-Acetyl-L-serine + Hydrogen sulfide <=> L-Cysteine + Acetate (R00897, EC 2.5.1.47). Catalysed by cysteine synthase: I533_05825, I533_05915, I533_10645.
L-Serine <=> 5,10-Methylenetetrahydromethanopterin. L-Serine + 5,6,7,8-Tetrahydromethanopterin <=> 5,10-Methylenetetrahydromethanopterin + Glycine + H2O (R09099, EC 2.1.2.1). Catalysed by glycine hydroxymethyltransferase: glyA.
2-Phospho-D-glycerate <=> 3-Phospho-D-glycerate (R01518, EC 5.4.2.11). Catalysed by 2,3-bisphosphoglycerate-dependent phosphoglycerate mutase: I533_01905.
alpha-D-Glucose 6-phosphate <=> beta-D-Fructose 6-phosphate (R02740, EC 5.3.1.9). Catalysed by glucose-6-phosphate isomerase: pgi.
Homogentisate <=> 4-Maleylacetoacetate. Homogentisate + Oxygen <=> 4-Maleylacetoacetate (R02519, EC 1.13.11.5). Catalysed by homogentisate 1,2-dioxygenase: I533_07435.
4-Maleylacetoacetate <=> 4-Fumarylacetoacetate (R03181, EC 5.2.1.2). Catalysed by maleylacetoacetate isomerase: I533_05235.
4-Hydroxybenzoate <=> Phenol. 4-Hydroxybenzoate <=> Phenol + CO2 (R01238, EC 4.1.1.61). Catalysed by flavin prenyltransferase: I533_00960.
S-(Hydroxymethyl)glutathione <=> S-Formylglutathione. S-(Hydroxymethyl)glutathione + NAD+ <=> S-Formylglutathione + NADH + H+ (R06983, EC 1.1.1.284). Catalysed by S-(hydroxymethyl)glutathione dehydrogenase / alcohol dehydrogenase: I533_14555.
S-Formylglutathione <=> Formate. S-Formylglutathione + H2O <=> Formate + Glutathione (R00527, EC 3.1.2.12). Catalysed by S-formylglutathione hydrolase: I533_15895.
D-Gluconic acid <=> 6-Phospho-D-gluconate. ATP + D-Gluconic acid <=> ADP + 6-Phospho-D-gluconate (R01737, EC 2.7.1.12). Catalysed by gluconokinase: I533_16185.
L-Aspartate 4-semialdehyde <=> (2S,4S)-4-Hydroxy-2,3,4,5-tetrahydrodipicolinate. L-Aspartate 4-semialdehyde + Pyruvate <=> (2S,4S)-4-Hydroxy-2,3,4,5-tetrahydrodipicolinate + H2O (R10147, EC 4.3.3.7). Catalysed by 4-hydroxy-tetrahydrodipicolinate synthase: I533_10500.
3-Hydroxypimeloyl-CoA <=> 3-Oxopimeloyl-CoA. 3-Hydroxypimeloyl-CoA + NAD+ <=> 3-Oxopimeloyl-CoA + NADH + H+ (R05305, EC 1.1.1.35). Catalysed by 3-hydroxyacyl-CoA dehydrogenase / enoyl-CoA hydratase / 3-hydroxybutyryl-CoA epimerase: fadJ; 3-hydroxyacyl-CoA dehydrogenase / enoyl-CoA hydratase / 3-hydroxybutyryl-CoA epimerase / enoyl-CoA isomerase: fadB; 3-hydroxyacyl-CoA dehydrogenase: I533_08405.
3-Oxopimeloyl-CoA <=> Glutaryl-CoA. 3-Oxopimeloyl-CoA + CoA <=> Glutaryl-CoA + Acetyl-CoA (R05586, EC 2.3.1.16). Catalysed by acetyl-CoA acyltransferase: I533_08410, fadA, fadI.
Xanthine <=> Urate. Xanthine + NAD+ + H2O <=> Urate + NADH + H+ (R02103, EC 1.17.1.4). Catalysed by xanthine dehydrogenase YagR molybdenum-binding subunit: I533_13680; xanthine dehydrogenase YagS FAD-binding subunit: I533_13675; xanthine dehydrogenase small subunit: I533_07545; xanthine dehydrogenase large subunit: I533_07540; xanthine dehydrogenase YagT iron-sulfur-binding subunit: I533_13670.
5-Hydroxyisourate <=> 5-Hydroxy-2-oxo-4-ureido-2,5-dihydro-1H-imidazole-5-carboxylate. 5-Hydroxyisourate + H2O <=> 5-Hydroxy-2-oxo-4-ureido-2,5-dihydro-1H-imidazole-5-carboxylate (R06601, EC 3.5.2.17). Catalysed by 5-hydroxyisourate hydrolase: I533_07525.
5-Hydroxy-2-oxo-4-ureido-2,5-dihydro-1H-imidazole-5-carboxylate <=> (S)-Allantoin. 5-Hydroxy-2-oxo-4-ureido-2,5-dihydro-1H-imidazole-5-carboxylate <=> (S)-Allantoin + CO2 (R06604, EC 4.1.1.97). Catalysed by 2-oxo-4-hydroxy-4-carboxy-5-ureidoimidazoline decarboxylase: I533_07530.
(S)-Allantoin <=> Allantoate. (S)-Allantoin + H2O <=> Allantoate (R02425, EC 3.5.2.5). Catalysed by allantoinase: I533_07555.
Urea <=> HCO3- + Ammonia. Urea + 2 H2O <=> HCO3- + 2 Ammonia (R13420, EC 3.5.1.5). Catalysed by urease subunit alpha: ureC (I533_13840); urease subunit beta: I533_13845; urease subunit gamma: ureA (I533_13850).
Ammonia <=> L-Glutamine. ATP + L-Glutamate + Ammonia <=> ADP + Orthophosphate + L-Glutamine (R00253, EC 6.3.1.2). Catalysed by glutamine synthetase: I533_14990.
Allantoate <=> (S)-Ureidoglycine. Allantoate + H2O <=> (S)-Ureidoglycine + Ammonia + CO2 (R02423, EC 3.5.3.9). Catalysed by allantoate deiminase: I533_07620.
Acrylic acid <=> Acrylamide. Acrylic acid + Ammonia <=> Acrylamide + H2O (R05551, EC 3.5.1.4). Catalysed by amidase: I533_07640, I533_18460.
3'-Phosphoadenylyl sulfate <=> Adenylyl sulfate. 3'-Phosphoadenylyl sulfate + H2O <=> Adenylyl sulfate + Orthophosphate (R00508, EC 3.1.3.7). Catalysed by 3'(2'), 5'-bisphosphate nucleotidase: I533_06235, I533_18650.
Hydrogen sulfide <=> Polysulfide. n Hydrogen sulfide + n Quinone <=> Polysulfide + n Hydroquinone (R10152, EC 1.8.5.4). Catalysed by sulfide:quinone oxidoreductase: I533_00410.
Thiosulfate <=> Sulfite. Thiosulfate + Cyanide ion <=> Sulfite + Thiocyanate (R01931, EC 2.8.1.1). Catalysed by thiosulfate/3-mercaptopyruvate sulfurtransferase: I533_10180; thiosulfate sulfurtransferase: I533_00310; thiosulfate sulfurtransferase: I533_14825.
Parapyruvate <=> Pyruvate. Parapyruvate <=> 2 Pyruvate (R00008, EC 4.1.3.17). Catalysed by 4-hydroxy-4-methyl-2-oxoglutarate aldolase: I533_17470.
D-Glucose 1-phosphate <=> UDP-glucose. UTP + D-Glucose 1-phosphate <=> Diphosphate + UDP-glucose (R00289, EC 2.7.7.9). Catalysed by UTP--glucose-1-phosphate uridylyltransferase: I533_04460.
UDP-glucose <=> UDP-glucuronate. UDP-glucose + H2O + 2 NAD+ <=> UDP-glucuronate + 2 NADH + 2 H+ (R00286, EC 1.1.1.22). Catalysed by UDPglucose 6-dehydrogenase: I533_16500.
4-Carboxy-4-hydroxy-2-oxoadipate <=> Pyruvate + Oxaloacetate. 4-Carboxy-4-hydroxy-2-oxoadipate <=> Oxaloacetate + Pyruvate (R00350, EC 4.1.3.17). Catalysed by 4-hydroxy-4-methyl-2-oxoglutarate aldolase: I533_17470.
O-Phospho-L-serine <=> L-Serine. O-Phospho-L-serine + H2O <=> L-Serine + Orthophosphate (R00582, EC 3.1.3.3). Catalysed by phosphoserine phosphatase: I533_12610.
(R)-Lactate <=> Pyruvate. (R)-Lactate + NAD+ <=> Pyruvate + NADH + H+ (R00704, EC 1.1.1.28). Catalysed by D-lactate dehydrogenase (quinone): I533_12450, I533_15585; D-lactate dehydrogenase: I533_09590.
Ethanol <=> Acetaldehyde. Ethanol + NADP+ <=> Acetaldehyde + NADPH + H+ (R00746, EC 1.1.1.2). Catalysed by alcohol/geraniol dehydrogenase (NADP+): I533_07235.
Ethanol <=> Acetaldehyde. Ethanol + NAD+ <=> Acetaldehyde + NADH + H+ (R00754, EC 1.1.1.1). Catalysed by S-(hydroxymethyl)glutathione dehydrogenase / alcohol dehydrogenase: I533_14555.
D-Fructose 1-phosphate <=> Glycerone phosphate. D-Fructose 1-phosphate <=> Glycerone phosphate + D-Glyceraldehyde (R02568, EC 4.1.2.13). Catalysed by fructose-bisphosphate aldolase, class I: I533_03915.
alpha-D-Glucose <=> beta-D-Glucose (R01602, EC 5.1.3.3). Catalysed by aldose 1-epimerase: I533_01040.
beta-D-Glucose <=> beta-D-Glucose 6-phosphate. ATP + beta-D-Glucose <=> ADP + beta-D-Glucose 6-phosphate (R01600, EC 2.7.1.2). Catalysed by glucokinase: I533_11490, I533_11570, I533_19205.
alpha-D-Glucose <=> alpha-D-Glucose 6-phosphate. ATP + alpha-D-Glucose <=> ADP + alpha-D-Glucose 6-phosphate (R01786, EC 2.7.1.2). Catalysed by glucokinase: I533_11490, I533_11570, I533_19205.
D-Glucose 1-phosphate <=> alpha-D-Glucose 6-phosphate (R00959, EC 5.4.2.2). Catalysed by phosphoglucomutase: I533_07360.
Butanoyl-CoA <=> Crotonoyl-CoA. Butanoyl-CoA + NAD+ <=> Crotonoyl-CoA + NADH + H+ (R01171, EC 1.3.1.44). Catalysed by enoyl-[acyl-carrier protein] reductase / trans-2-enoyl-CoA reductase (NAD+): I533_16250.
Pyridoxamine <=> Pyridoxal. Pyridoxamine + H2O + Oxygen <=> Pyridoxal + Ammonia + Hydrogen peroxide (R01710, EC 1.4.3.5). Catalysed by pyridoxamine 5'-phosphate oxidase: I533_08365, I533_12625.
Pyridoxine <=> Pyridoxal. Pyridoxine + Oxygen <=> Pyridoxal + Hydrogen peroxide (R01711, EC 1.4.3.5). Catalysed by pyridoxamine 5'-phosphate oxidase: I533_08365, I533_12625.
L-Homoserine <=> O-Phospho-L-homoserine. ATP + L-Homoserine <=> ADP + O-Phospho-L-homoserine (R01771, EC 2.7.1.39). Catalysed by homoserine kinase: I533_14535.
O-Phospho-L-homoserine <=> L-Threonine. O-Phospho-L-homoserine + H2O <=> L-Threonine + Orthophosphate (R01466, EC 4.2.3.1). Catalysed by threonine synthase: I533_14530.
L-Homoserine <=> L-Aspartate 4-semialdehyde. L-Homoserine + NAD+ <=> L-Aspartate 4-semialdehyde + NADH + H+ (R01773, EC 1.1.1.3). Catalysed by bifunctional aspartokinase / homoserine dehydrogenase 1: thrA.
L-Homoserine <=> L-Aspartate 4-semialdehyde. L-Homoserine + NADP+ <=> L-Aspartate 4-semialdehyde + NADPH + H+ (R01775, EC 1.1.1.3). Catalysed by bifunctional aspartokinase / homoserine dehydrogenase 1: thrA.
L-Homoserine <=> O-Succinyl-L-homoserine. Succinyl-CoA + L-Homoserine <=> CoA + O-Succinyl-L-homoserine (R01777, EC 2.3.1.46). Catalysed by homoserine O-acetyltransferase/O-succinyltransferase: I533_07015; homoserine O-succinyltransferase/O-acetyltransferase: I533_05090.
N-Succinyl-LL-2,6-diaminoheptanedioate <=> LL-2,6-Diaminoheptanedioate. N-Succinyl-LL-2,6-diaminoheptanedioate + H2O <=> Succinate + LL-2,6-Diaminoheptanedioate (R02734, EC 3.5.1.18). Catalysed by succinyl-diaminopimelate desuccinylase: I533_07405, I533_12835.
LL-2,6-Diaminoheptanedioate <=> meso-2,6-Diaminoheptanedioate (R02735, EC 5.1.1.7). Catalysed by diaminopimelate epimerase: dapF (I533_00925).
meso-2,6-Diaminoheptanedioate <=> L-Lysine. meso-2,6-Diaminoheptanedioate <=> L-Lysine + CO2 (R00451, EC 4.1.1.20). Catalysed by diaminopimelate decarboxylase: I533_00930.
2-Carboxy-2,5-dihydro-5-oxofuran-2-acetate <=> 2-Oxo-2,3-dihydrofuran-5-acetate. 2-Carboxy-2,5-dihydro-5-oxofuran-2-acetate <=> 2-Oxo-2,3-dihydrofuran-5-acetate + CO2 (R03470, EC 4.1.1.44). Catalysed by 4-carboxymuconolactone decarboxylase: I533_11015.
Geraniol <=> Geranial. Geraniol + NADP+ <=> Geranial + NADPH + H+ (R03581, EC 1.1.1.183). Catalysed by alcohol/geraniol dehydrogenase (NADP+): I533_07235.
3-Hydroxy-3-(4-methylpent-3-en-1-yl)glutaryl-CoA <=> 7-Methyl-3-oxo-6-octenoyl-CoA. 3-Hydroxy-3-(4-methylpent-3-en-1-yl)glutaryl-CoA <=> 7-Methyl-3-oxo-6-octenoyl-CoA + Acetate (R08090, EC 4.1.3.4). Catalysed by hydroxymethylglutaryl-CoA lyase: I533_08040.
7-Methyl-3-oxo-6-octenoyl-CoA <=> 5-Methylhex-4-enoyl-CoA + Acetyl-CoA. 7-Methyl-3-oxo-6-octenoyl-CoA + CoA <=> 5-Methylhex-4-enoyl-CoA + Acetyl-CoA (R08091, EC 2.3.1.16). Catalysed by acetyl-CoA acyltransferase: I533_08410, fadA, fadI.
(2E)-5-Methylhexa-2,4-dienoyl-CoA <=> 3-Hydroxy-5-methylhex-4-enoyl-CoA. (2E)-5-Methylhexa-2,4-dienoyl-CoA + H2O <=> 3-Hydroxy-5-methylhex-4-enoyl-CoA (R08093, EC 4.2.1.17). Catalysed by 3-hydroxyacyl-CoA dehydrogenase / enoyl-CoA hydratase / 3-hydroxybutyryl-CoA epimerase: fadJ; 3-hydroxyacyl-CoA dehydrogenase / enoyl-CoA hydratase / 3-hydroxybutyryl-CoA epimerase / enoyl-CoA isomerase: fadB.
3-Hydroxy-5-methylhex-4-enoyl-CoA <=> 5-Methyl-3-oxo-4-hexenoyl-CoA. 3-Hydroxy-5-methylhex-4-enoyl-CoA + NAD+ <=> 5-Methyl-3-oxo-4-hexenoyl-CoA + NADH + H+ (R08094, EC 1.1.1.35). Catalysed by 3-hydroxyacyl-CoA dehydrogenase / enoyl-CoA hydratase / 3-hydroxybutyryl-CoA epimerase: fadJ; 3-hydroxyacyl-CoA dehydrogenase / enoyl-CoA hydratase / 3-hydroxybutyryl-CoA epimerase / enoyl-CoA isomerase: fadB.
5-Methyl-3-oxo-4-hexenoyl-CoA <=> 3-Methylcrotonyl-CoA. 5-Methyl-3-oxo-4-hexenoyl-CoA + CoA <=> 3-Methylcrotonyl-CoA + Acetyl-CoA (R08095, EC 2.3.1.16). Catalysed by acetyl-CoA acyltransferase: I533_08410, fadA, fadI.
O-Phospho-L-serine <=> 3-Phosphonooxypyruvate. O-Phospho-L-serine + 2-Oxoglutarate <=> 3-Phosphonooxypyruvate + L-Glutamate (R04173, EC 2.6.1.52). Catalysed by phosphoserine aminotransferase: I533_10430.
2,3,4,5-Tetrahydrodipicolinate <=> (2S,4S)-4-Hydroxy-2,3,4,5-tetrahydrodipicolinate. 2,3,4,5-Tetrahydrodipicolinate + NAD+ + H2O <=> (2S,4S)-4-Hydroxy-2,3,4,5-tetrahydrodipicolinate + NADH + H+ (R04198, EC 1.17.1.8). Catalysed by 4-hydroxy-tetrahydrodipicolinate reductase: I533_07075.
2,3,4,5-Tetrahydrodipicolinate <=> (2S,4S)-4-Hydroxy-2,3,4,5-tetrahydrodipicolinate. 2,3,4,5-Tetrahydrodipicolinate + NADP+ + H2O <=> (2S,4S)-4-Hydroxy-2,3,4,5-tetrahydrodipicolinate + NADPH + H+ (R04199, EC 1.17.1.8). Catalysed by 4-hydroxy-tetrahydrodipicolinate reductase: I533_07075.
2,3,4,5-Tetrahydrodipicolinate <=> N-Succinyl-2-L-amino-6-oxoheptanedioate. Succinyl-CoA + 2,3,4,5-Tetrahydrodipicolinate + H2O <=> CoA + N-Succinyl-2-L-amino-6-oxoheptanedioate (R04365, EC 2.3.1.117). Catalysed by 2,3,4,5-tetrahydropyridine-2,6-dicarboxylate N-succinyltransferase: dapD (I533_04545).
N-Succinyl-LL-2,6-diaminoheptanedioate <=> N-Succinyl-2-L-amino-6-oxoheptanedioate. N-Succinyl-LL-2,6-diaminoheptanedioate + 2-Oxoglutarate <=> N-Succinyl-2-L-amino-6-oxoheptanedioate + L-Glutamate (R04475, EC 2.6.1.17). Catalysed by acetylornithine/N-succinyldiaminopimelate aminotransferase: argD (I533_02170).
Ethanol <=> Acetaldehyde. Ethanol + 2 Ferricytochrome c <=> 2 Ferrocytochrome c + Acetaldehyde + 2 H+ (R05198, EC 1.1.2.8). Catalysed by alcohol dehydrogenase (cytochrome c): I533_15455.
1,2-Dichloroethane <=> 2-Chloroethanol. 1,2-Dichloroethane + H2O <=> 2-Chloroethanol + Hydrochloric acid (R05284, EC 3.8.1.5). Catalysed by haloalkane dehalogenase: I533_08400.
2-Chloroethanol <=> Chloroacetaldehyde. 2-Chloroethanol + 2 Ferricytochrome c <=> Chloroacetaldehyde + 2 Ferrocytochrome c + 2 H+ (R05285, EC 1.1.2.8). Catalysed by alcohol dehydrogenase (cytochrome c): I533_15455.
Chloroacetaldehyde <=> Chloroacetic acid. Chloroacetaldehyde + NAD+ + H2O <=> Chloroacetic acid + NADH + H+ (R05286, EC 1.2.1.3). Catalysed by aldehyde dehydrogenase (NAD+): I533_02610.
Chloroacetic acid <=> Glycolate. Chloroacetic acid + H2O <=> Glycolate + Hydrochloric acid (R05287, EC 3.8.1.2). Catalysed by 2-haloacid dehalogenase: I533_01795, I533_08270.
trans-1,3-Dichloropropene <=> trans-3-Chloro-2-propene-1-ol. trans-1,3-Dichloropropene + H2O <=> trans-3-Chloro-2-propene-1-ol + Hydrochloric acid (R05367, EC 3.8.1.5). Catalysed by haloalkane dehalogenase: I533_08400.
trans-3-Chloro-2-propene-1-ol <=> trans-3-Chloroallyl aldehyde. trans-3-Chloro-2-propene-1-ol + NAD+ <=> trans-3-Chloroallyl aldehyde + NADH + H+ (R05233, EC 1.1.1.1). Catalysed by S-(hydroxymethyl)glutathione dehydrogenase / alcohol dehydrogenase: I533_14555.
trans-3-Chloroallyl aldehyde <=> trans-3-Chloroacrylic acid. trans-3-Chloroallyl aldehyde + H2O <=> trans-3-Chloroacrylic acid + 2 H+ (R05237, EC 1.2.1.3). Catalysed by aldehyde dehydrogenase (NAD+): I533_02610.
cis-1,3-Dichloropropene <=> cis-3-Chloro-2-propene-1-ol. cis-1,3-Dichloropropene + H2O <=> cis-3-Chloro-2-propene-1-ol + Hydrochloric acid (R05368, EC 3.8.1.5). Catalysed by haloalkane dehalogenase: I533_08400.
cis-3-Chloro-2-propene-1-ol <=> cis-3-Chloroallyl aldehyde. cis-3-Chloro-2-propene-1-ol + NAD+ <=> cis-3-Chloroallyl aldehyde + NADH + H+ (R05234, EC 1.1.1.1). Catalysed by S-(hydroxymethyl)glutathione dehydrogenase / alcohol dehydrogenase: I533_14555.
cis-3-Chloroallyl aldehyde <=> cis-3-Chloroacrylic acid. cis-3-Chloroallyl aldehyde + H2O <=> cis-3-Chloroacrylic acid + 2 H+ (R05238, EC 1.2.1.3). Catalysed by aldehyde dehydrogenase (NAD+): I533_02610.
1,3,4,6-Tetrachloro-1,4-cyclohexadiene <=> 2,4,5-Trichloro-2,5-cyclohexadiene-1-ol. 1,3,4,6-Tetrachloro-1,4-cyclohexadiene + H2O <=> 2,4,5-Trichloro-2,5-cyclohexadiene-1-ol + Hydrochloric acid (R05369, EC 3.8.1.5). Catalysed by haloalkane dehalogenase: I533_08400.
2,4,5-Trichloro-2,5-cyclohexadiene-1-ol <=> 2,5-Dichloro-2,5-cyclohexadiene-1,4-diol. 2,4,5-Trichloro-2,5-cyclohexadiene-1-ol + H2O <=> 2,5-Dichloro-2,5-cyclohexadiene-1,4-diol + Hydrochloric acid (R05370, EC 3.8.1.5). Catalysed by haloalkane dehalogenase: I533_08400.
Benzoylacetyl-CoA <=> Benzoyl-CoA. Benzoylacetyl-CoA + CoA <=> Benzoyl-CoA + Acetyl-CoA (R05506, EC 2.3.1.16). Catalysed by acetyl-CoA acyltransferase: I533_08410, fadA, fadI.
1-Hydroxymethylnaphthalene <=> 1-Naphthaldehyde. 1-Hydroxymethylnaphthalene + NAD+ <=> 1-Naphthaldehyde + NADH + H+ (R06917, EC 1.1.1.1). Catalysed by S-(hydroxymethyl)glutathione dehydrogenase / alcohol dehydrogenase: I533_14555.
(2-Naphthyl)methanol <=> 2-Naphthaldehyde. (2-Naphthyl)methanol + NAD+ <=> 2-Naphthaldehyde + NADH + H+ (R06927, EC 1.1.1.1). Catalysed by S-(hydroxymethyl)glutathione dehydrogenase / alcohol dehydrogenase: I533_14555.
2-Phenylacetamide <=> Phenylacetic acid. 2-Phenylacetamide + H2O <=> Phenylacetic acid + Ammonia (R02540, EC 3.5.1.4). Catalysed by amidase: I533_07640, I533_18460.
beta-1,2,3,4,5,6-Hexachlorocyclohexane <=> beta-2,3,4,5,6-Pentachlorocyclohexanol. beta-1,2,3,4,5,6-Hexachlorocyclohexane + H2O <=> beta-2,3,4,5,6-Pentachlorocyclohexanol + Hydrochloric acid (R07669, EC 3.8.1.5). Catalysed by haloalkane dehalogenase: I533_08400.
beta-2,3,4,5,6-Pentachlorocyclohexanol <=> beta-2,3,5,6-Tetrachloro-1,4-cyclohexanediol. beta-2,3,4,5,6-Pentachlorocyclohexanol + H2O <=> beta-2,3,5,6-Tetrachloro-1,4-cyclohexanediol + Hydrochloric acid (R07670, EC 3.8.1.5). Catalysed by haloalkane dehalogenase: I533_08400.
Thiobenzamide <=> Thiobenzamide S-oxide. Thiobenzamide + Oxygen + NADPH + H+ <=> Thiobenzamide S-oxide + NADP+ + H2O (R07836, EC 1.14.13.-). Catalysed by monooxygenase: I533_13030.
Thiobenzamide S-oxide <=> Thiobenzamide S,S-dioxide. Thiobenzamide S-oxide + NADPH + H+ + Oxygen <=> Thiobenzamide S,S-dioxide + NADP+ + H2O (R07837, EC 1.14.13.-). Catalysed by monooxygenase: I533_13030.
Benzamide <=> Benzoate. Benzamide + H2O <=> Benzoate + Ammonia (R05590, EC 3.5.1.4). Catalysed by amidase: I533_07640, I533_18460.
Trinitrotoluene <=> 4-Hydroxylamino-2,6-dinitrotoluene. Trinitrotoluene + 2 NADPH + 2 H+ <=> 4-Hydroxylamino-2,6-dinitrotoluene + 2 NADP+ + H2O (R08014, EC 1.-.-.-). Catalysed by N-ethylmaleimide reductase: I533_14875.
2,4-Diamino-6-nitrotoluene <=> 2,4-Diamino-6-hydroxylaminotoluene (R08034, EC 1.12.99.6). Catalysed by hydrogenase large subunit: I533_01465; hydrogenase small subunit: I533_01460.
Trinitrotoluene <=> 4-Hydroxylamino-2,6-dinitrotoluene. Trinitrotoluene + 2 NADH + 2 H+ <=> 4-Hydroxylamino-2,6-dinitrotoluene + 2 NAD+ + H2O (R08017, EC 1.-.-.-). Catalysed by N-ethylmaleimide reductase: I533_14875.
Trinitrotoluene <=> 2-Hydroxylamino-4,6-dinitrotoluene. Trinitrotoluene + 2 NADH + 2 H+ <=> 2-Hydroxylamino-4,6-dinitrotoluene + 2 NAD+ + H2O (R08042, EC 1.-.-.-). Catalysed by N-ethylmaleimide reductase: I533_14875.
Nerol <=> cis-Citral. Nerol + NADP+ <=> cis-Citral + NADPH + H+ (R08083, EC 1.1.1.183). Catalysed by alcohol/geraniol dehydrogenase (NADP+): I533_07235.
Oxamate <=> Ammonia + Oxalate. Oxamate + H2O <=> Oxalate + Ammonia (R11617, EC 3.5.1.126). Catalysed by oxamate amidohydrolase: I533_07635.
3,24-Dioxocholest-4-en-26-oyl-CoA <=> 3-Oxochol-4-en-24-oyl-CoA. 3,24-Dioxocholest-4-en-26-oyl-CoA + CoA <=> 3-Oxochol-4-en-24-oyl-CoA + Propanoyl-CoA (R13467, EC 2.3.1.16). Catalysed by acetyl-CoA acyltransferase: I533_08410, fadA, fadI.
3,22-Dioxochol-4-en-24-oyl-CoA <=> 3-Oxopregnene-20-carboxyl-CoA. 3,22-Dioxochol-4-en-24-oyl-CoA + CoA <=> 3-Oxopregnene-20-carboxyl-CoA + Acetyl-CoA (R13471, EC 2.3.1.16). Catalysed by acetyl-CoA acyltransferase: I533_08410, fadA, fadI.
3-[(3aS,4S,5R,7aS)-5-Hydroxy-7a-methyl-1-oxooctahydro-1H-inden-4-yl]-3-oxopropanoyl-CoA <=> (3aS,4S,5R,7aS)-5-Hydroxy-7a-methyl-1-oxooctahydro-1H-indene-4-carboxyl-CoA + Acetyl-CoA. 3-[(3aS,4S,5R,7aS)-5-Hydroxy-7a-methyl-1-oxooctahydro-1H-inden-4-yl]-3-oxopropanoyl-CoA + CoA <=> (3aS,4S,5R,7aS)-5-Hydroxy-7a-methyl-1-oxooctahydro-1H-indene-4-carboxyl-CoA + Acetyl-CoA (R13479, EC 2.3.1.16). Catalysed by acetyl-CoA acyltransferase: I533_08410, fadA, fadI.
9-Carboxy-6-methyl-3,7-dioxononanoyl-CoA <=> 7-Carboxy-4-methyl-5-oxoheptanoyl-CoA. 9-Carboxy-6-methyl-3,7-dioxononanoyl-CoA + CoA <=> 7-Carboxy-4-methyl-5-oxoheptanoyl-CoA + Acetyl-CoA (R13483, EC 2.3.1.16). Catalysed by acetyl-CoA acyltransferase: I533_08410, fadA, fadI.

[Other genes on the map]
I533_19155: alpha-methylacyl-CoA racemase [K01796; EC 5.1.99.4]

[Modules complete in this genome]
Pentose phosphate pathway (Pentose phosphate cycle) (M00004)
Pentose phosphate pathway, oxidative phase, glucose-6P => ribulose-5P (M00006)
Pentose phosphate pathway, non-oxidative phase, fructose-6P => ribose-5P (M00007)
Entner-Doudoroff pathway, glucose-6P => glyceraldehyde-3P + pyruvate (M00008)
Assimilatory sulfate reduction, sulfate => H2S (M00176)
Phosphate acetyltransferase-acetate kinase pathway, acetyl-CoA => acetate (M00579)
CAM (Crassulacean acid metabolism), dark (M00168)
Methylcitrate cycle (M00982)
